Genome-scale model of Yarrowia lipolytica W29 (yhong075-sketch/iyali26_gem): Phenylalanine metabolism
Organism: Yarrowia lipolytica
5 reactions and 10 genes.

reaction | equation | compartment | EC | gene rule | PMID
2-phenylacetamide amidohydrolase | H2O + 2 => ammonium + Phenylacetic_acid | cytoplasm | 3.5.1.4 | YALI1_E41276g or YALI1_F21875g | -
Phenethylamine:oxygen oxidoreductase (deaminating) | H2O + oxygen + Phenethylamine <=> ammonium + hydrogen peroxide + phenylacetaldehyde | cytoplasm | 1.4.3.- | YALI1_C25512g or YALI1_C31510g | -
Phenylacetaldehyde:NAD+ oxidoreductase | H2O + NAD + phenylacetaldehyde => 2 H+_p+1 + NADH + Phenylacetic acid | cytoplasm | 1.2.1.19, 1.2.1.3, 1.2.1.5, 1.2.1.39 | YALI1_D10197g or YALI1_F06858g | -
phenylpyruvate decarboxylase | H+_p+1 + keto-phenylpyruvate => CO2 + phenylacetaldehyde | cytoplasm | 4.1.1.43, 2.2.1.6 | YALI1_D12832g or YALI1_C00293g or YALI1_D08884g | -
NO NAME | H+_p+1 + oxygen + NADH + Phenylacetic acid => H2O + NAD + 2-Hydroxyphenylacetate | cytoplasm | - | YALI1_F05415g | -